Pathway: Biosynthesis of cofactors - Segatella baroniae
KEGG pathway sbao01240
Organism: Segatella baroniae (Prokaryotes > Bacteria > Bacteroidota > Segatella)
Genes are placed on KEGG's reference pathway by orthology. The organism may not use every step.
Only part of this genome's gene assignments is listed here.
Class: Pathway map

Riboflavin biosynthesis, plants and bacteria, GTP => riboflavin/FMN/FAD (module M00125, complete in this genome)
1) GTP => 2,5-Diamino-6-(5-phospho-D-ribosylamino)pyrimidin-4(3H)-one. GTP + 4 H2O <=> Formate + 2,5-Diamino-6-(5-phospho-D-ribosylamino)pyrimidin-4(3H)-one + 2 Orthophosphate (R00425, EC 3.5.4.25). Catalysed by 3,4-dihydroxy 2-butanone 4-phosphate synthase / GTP cyclohydrolase II: L6469_07740.
2) 2,5-Diamino-6-(5-phospho-D-ribosylamino)pyrimidin-4(3H)-one => 5-Amino-6-(5'-phosphoribosylamino)uracil. 2,5-Diamino-6-(5-phospho-D-ribosylamino)pyrimidin-4(3H)-one + H2O <=> 5-Amino-6-(5'-phosphoribosylamino)uracil + Ammonia (R03459, EC 3.5.4.26). Catalysed by diaminohydroxyphosphoribosylaminopyrimidine deaminase / 5-amino-6-(5-phosphoribosylamino)uracil reductase: ribD (L6469_09485).
3) 5-Amino-6-(5'-phosphoribosylamino)uracil => 5-Amino-6-(5'-phospho-D-ribitylamino)uracil. 5-Amino-6-(5'-phospho-D-ribitylamino)uracil + NADP+ <=> 5-Amino-6-(5'-phosphoribosylamino)uracil + NADPH + H+ (R03458, EC 1.1.1.193). Catalysed by diaminohydroxyphosphoribosylaminopyrimidine deaminase / 5-amino-6-(5-phosphoribosylamino)uracil reductase: ribD.
4) 5-Amino-6-(5'-phospho-D-ribitylamino)uracil => 5-Amino-6-(1-D-ribitylamino)uracil. Reaction R07280.
5) New starting compound: D-Ribulose 5-phosphate => L-3,4-Dihydroxybutan-2-one 4-phosphate. D-Ribulose 5-phosphate <=> L-3,4-Dihydroxybutan-2-one 4-phosphate + Formate (R07281, EC 4.1.99.12). Catalysed by 3,4-dihydroxy 2-butanone 4-phosphate synthase / GTP cyclohydrolase II: L6469_07740.
6) 5-Amino-6-(1-D-ribitylamino)uracil + L-3,4-Dihydroxybutan-2-one 4-phosphate => 6,7-Dimethyl-8-(D-ribityl)lumazine. 5-Amino-6-(1-D-ribitylamino)uracil + L-3,4-Dihydroxybutan-2-one 4-phosphate <=> 6,7-Dimethyl-8-(D-ribityl)lumazine + 2 H2O + Orthophosphate (R04457, EC 2.5.1.78). Catalysed by 6,7-dimethyl-8-ribityllumazine synthase: ribH (L6469_00210).
7) 6,7-Dimethyl-8-(D-ribityl)lumazine => Riboflavin. Reaction R00066.
8) Riboflavin => FMN. ATP + Riboflavin <=> ADP + FMN (R00549, EC 2.7.1.26). Catalysed by riboflavin kinase / FMN adenylyltransferase: L6469_08730.
9) FMN => FAD. ATP + FMN <=> Diphosphate + FAD (R00161, EC 2.7.7.2). Catalysed by riboflavin kinase / FMN adenylyltransferase: L6469_08730.

Pyrimidine ribonucleotide biosynthesis, UMP => UDP/UTP,CDP/CTP (module M00052, complete in this genome)
1) UMP <=> UDP. ATP + UMP <=> ADP + UDP (R00158, EC 2.7.4.22). Catalysed by uridylate kinase: pyrH (L6469_07575).
2) UDP <=> UTP. ATP + UDP <=> ADP + UTP (R00156, EC 2.7.4.6). Catalysed by nucleoside-diphosphate kinase: ndk (L6469_03355).
3) UTP => CTP. ATP + UTP + Ammonia <=> ADP + Orthophosphate + CTP (R00571, EC 6.3.4.2). Catalysed by CTP synthase: L6469_01005. Alternatively: ATP + UTP + L-Glutamine + H2O <=> ADP + Orthophosphate + CTP + L-Glutamate (R00573, EC 6.3.4.2). Catalysed by CTP synthase: L6469_01005.
4) CTP <=> CDP. ATP + CDP <=> ADP + CTP (R00570, EC 2.7.4.6). Catalysed by nucleoside-diphosphate kinase: ndk.

Coenzyme A biosynthesis, pantothenate => CoA (module M00120, complete in this genome)
1) Pantothenate => D-4'-Phosphopantothenate. ATP + Pantothenate <=> ADP + D-4'-Phosphopantothenate (R03018, EC 2.7.1.33). Catalysed by type II pantothenate kinase: coaW (L6469_05215).
2) D-4'-Phosphopantothenate => (R)-4'-Phosphopantothenoyl-L-cysteine. CTP + D-4'-Phosphopantothenate + L-Cysteine <=> CMP + Diphosphate + (R)-4'-Phosphopantothenoyl-L-cysteine (R04231, EC 6.3.2.5). Catalysed by phosphopantothenoylcysteine decarboxylase / phosphopantothenate---cysteine ligase: coaBC (L6469_04770).
3) (R)-4'-Phosphopantothenoyl-L-cysteine => Pantetheine 4'-phosphate. (R)-4'-Phosphopantothenoyl-L-cysteine <=> Pantetheine 4'-phosphate + CO2 (R03269, EC 4.1.1.36). Catalysed by phosphopantothenoylcysteine decarboxylase / phosphopantothenate---cysteine ligase: coaBC.
4) Pantetheine 4'-phosphate => Dephospho-CoA. ATP + Pantetheine 4'-phosphate <=> Diphosphate + Dephospho-CoA (R03035, EC 2.7.7.3). Catalysed by pantetheine-phosphate adenylyltransferase: coaD (L6469_08865).
5) Dephospho-CoA => CoA. ATP + Dephospho-CoA <=> ADP + CoA (R00130, EC 2.7.1.24). Catalysed by dephospho-CoA kinase: coaE (L6469_05950).

Adenine ribonucleotide biosynthesis, IMP => ADP,ATP (module M00049, complete in this genome)
1) IMP => N6-(1,2-Dicarboxyethyl)-AMP. Reaction R01135.
2) N6-(1,2-Dicarboxyethyl)-AMP => AMP. N6-(1,2-Dicarboxyethyl)-AMP <=> Fumarate + AMP (R01083, EC 4.3.2.2). Catalysed by adenylosuccinate lyase: purB (L6469_06930).
3) AMP => ADP. Reaction R00127 or R00333.
4) ADP => ATP. ATP + NDP <=> ADP + Nucleoside triphosphate (R00331, EC 2.7.4.6). Catalysed by nucleoside-diphosphate kinase: ndk.

Heme biosynthesis, plants and bacteria, glutamate => heme (module M00121, partly present)
1) L-Glutamate => L-Glutamyl-tRNA(Glu). tRNA(Glu) + L-Glutamate + ATP <=> L-Glutamyl-tRNA(Glu) + Diphosphate + AMP (R05578, EC 6.1.1.17). Catalysed by glutamyl-tRNA synthetase: gltX (L6469_08150).
2) L-Glutamyl-tRNA(Glu) => (S)-4-Amino-5-oxopentanoate. L-Glutamyl-tRNA(Glu) + NADPH + H+ <=> (S)-4-Amino-5-oxopentanoate + tRNA(Glu) + NADP+ (R04109, EC 1.2.1.70). Catalysed by glutamyl-tRNA reductase: hemA (L6469_14330).
3) (S)-4-Amino-5-oxopentanoate => 5-Aminolevulinate. 5-Aminolevulinate <=> (S)-4-Amino-5-oxopentanoate (R02272, EC 5.4.3.8). Catalysed by glutamate-1-semialdehyde 2,1-aminomutase: hemL (L6469_14350).
4) 5-Aminolevulinate => Porphobilinogen. 2 5-Aminolevulinate <=> Porphobilinogen + 2 H2O (R00036, EC 4.2.1.24). Catalysed by porphobilinogen synthase: hemB (L6469_14345).
5) Porphobilinogen => Hydroxymethylbilane. 4 Porphobilinogen + H2O <=> Hydroxymethylbilane + 4 Ammonia (R00084, EC 2.5.1.61). Catalysed by hydroxymethylbilane synthase: hemC (L6469_14335).
6) Hydroxymethylbilane => Uroporphyrinogen III. Reaction R03165.
7) Uroporphyrinogen III => Coproporphyrinogen III. Uroporphyrinogen III <=> Coproporphyrinogen III + 4 CO2 (R03197, EC 4.1.1.37). Catalysed by uroporphyrinogen decarboxylase: hemE (L6469_14325).
8) Coproporphyrinogen III => Protoporphyrinogen IX. Coproporphyrinogen III + 2 S-Adenosyl-L-methionine <=> Protoporphyrinogen IX + 2 CO2 + 2 L-Methionine + 2 5'-Deoxyadenosine (R06895, EC 1.3.98.3). Catalysed by oxygen-independent coproporphyrinogen III oxidase: hemN (L6469_10605).
9) Protoporphyrinogen IX => Protoporphyrin. Protoporphyrinogen IX + 3 Oxygen <=> Protoporphyrin + 3 Hydrogen peroxide (R03222, EC 1.3.3.4). Catalysed by protoporphyrinogen/coproporphyrinogen III oxidase: hemG (L6469_10610).
10) Protoporphyrin => Heme. Reaction R00310.

Siroheme biosynthesis, glutamyl-tRNA => siroheme (module M00846, partly present)
1) L-Glutamyl-tRNA(Glu) => (S)-4-Amino-5-oxopentanoate. Reaction R04109 (hemA), as in step 2 of module M00121.
2) (S)-4-Amino-5-oxopentanoate => 5-Aminolevulinate. Reaction R02272 (hemL), as in step 3 of module M00121.
3) 5-Aminolevulinate => Porphobilinogen. Reaction R00036 (hemB), as in step 4 of module M00121.
4) Porphobilinogen => Hydroxymethylbilane. Reaction R00084 (hemC), as in step 5 of module M00121.
5) Hydroxymethylbilane => Uroporphyrinogen III. Reaction R03165.
6) Uroporphyrinogen III => Precorrin 2. 2 S-Adenosyl-L-methionine + Uroporphyrinogen III <=> 2 S-Adenosyl-L-homocysteine + Precorrin 2 (R03194, EC 2.1.1.107). Catalysed by uroporphyrin-III C-methyltransferase / precorrin-2 dehydrogenase / sirohydrochlorin ferrochelatase: cobA (L6469_11770).
7) Precorrin 2 => Sirohydrochlorin. Precorrin 2 + NAD+ <=> Sirohydrochlorin + NADH + H+ (R03947, EC 1.3.1.76). Catalysed by uroporphyrin-III C-methyltransferase / precorrin-2 dehydrogenase / sirohydrochlorin ferrochelatase: cobA.
8) Sirohydrochlorin => Siroheme. Siroheme + 2 H+ <=> Fe2+ + Sirohydrochlorin (R02864, EC 4.99.1.4). Catalysed by uroporphyrin-III C-methyltransferase / precorrin-2 dehydrogenase / sirohydrochlorin ferrochelatase: cobA.

Menaquinone biosynthesis, chorismate (+ polyprenyl-PP) => menaquinol (module M00116, partly present)
1) Chorismate <=> Isochorismate. Reaction R01717.
2) Isochorismate => 2-Succinyl-5-enolpyruvyl-6-hydroxy-3-cyclohexene-1-carboxylate. Isochorismate + 2-Oxoglutarate <=> 2-Succinyl-5-enolpyruvyl-6-hydroxy-3-cyclohexene-1-carboxylate + CO2 (R08165, EC 2.2.1.9). Catalysed by 2-succinyl-5-enolpyruvyl-6-hydroxy-3-cyclohexene-1-carboxylate synthase: menD (L6469_06010).
3) 2-Succinyl-5-enolpyruvyl-6-hydroxy-3-cyclohexene-1-carboxylate => (1R,6R)-6-Hydroxy-2-succinylcyclohexa-2,4-diene-1-carboxylate. Reaction R08166.
4) (1R,6R)-6-Hydroxy-2-succinylcyclohexa-2,4-diene-1-carboxylate => 2-Succinylbenzoate. Reaction R04031.
5) 2-Succinylbenzoate => 2-Succinylbenzoyl-CoA. ATP + 2-Succinylbenzoate + CoA <=> AMP + Diphosphate + 2-Succinylbenzoyl-CoA (R04030, EC 6.2.1.26). Catalysed by o-succinylbenzoate---CoA ligase: L6469_05995.
6) 2-Succinylbenzoyl-CoA => 1,4-Dihydroxy-2-naphthoyl-CoA. 2-Succinylbenzoyl-CoA <=> 1,4-Dihydroxy-2-naphthoyl-CoA + H2O (R07263, EC 4.1.3.36). Catalysed by naphthoate synthase: menB (L6469_06005).
7) 1,4-Dihydroxy-2-naphthoyl-CoA => 1,4-Dihydroxy-2-naphthoate. Reaction R07262.
8) 1,4-Dihydroxy-2-naphthoate + all-trans-Polyprenyl diphosphate => Demethylmenaquinol. all-trans-Polyprenyl diphosphate + 1,4-Dihydroxy-2-naphthoate <=> Demethylmenaquinol + Diphosphate + CO2 (R10757, EC 2.5.1.74). Catalysed by 1,4-dihydroxy-2-naphthoate polyprenyltransferase: menA (L6469_02815).
9) Demethylmenaquinol => Menaquinol. Demethylmenaquinol + S-Adenosyl-L-methionine <=> Menaquinol + S-Adenosyl-L-homocysteine (R09736, EC 2.1.1.163). Catalysed by demethylmenaquinone methyltransferase / 2-methoxy-6-polyprenyl-1,4-benzoquinol methylase: ubiE (L6469_01245).

NAD biosynthesis, aspartate => quinolinate => NAD (module M00115, partly present)
1) L-Aspartate => Iminoaspartate. L-Aspartate + Oxygen <=> Iminoaspartate + Hydrogen peroxide (R00481, EC 1.4.3.16). Catalysed by L-aspartate oxidase: nadB (L6469_06470).
2) Iminoaspartate => Quinolinate. Quinolinate + 2 H2O + Orthophosphate <=> Iminoaspartate + Glycerone phosphate (R04292, EC 2.5.1.72). Catalysed by quinolinate synthase: nadA (L6469_09000).
3) Quinolinate => Nicotinate D-ribonucleotide. Nicotinate D-ribonucleotide + Diphosphate + CO2 <=> Quinolinate + 5-Phospho-alpha-D-ribose 1-diphosphate (R03348, EC 2.4.2.19). Catalysed by nicotinate-nucleotide pyrophosphorylase (carboxylating): nadC (L6469_02005).
4) Nicotinate D-ribonucleotide => Deamino-NAD+. Reaction R03005.
5) Deamino-NAD+ => NAD+. Reaction R00189 or R00257.

Pantothenate biosynthesis, valine/L-aspartate => pantothenate (module M00119, partly present)
1) L-Valine <=> 3-Methyl-2-oxobutanoic acid. Reaction R01214.
2) 3-Methyl-2-oxobutanoic acid => 2-Dehydropantoate. 5,10-Methylenetetrahydrofolate + 3-Methyl-2-oxobutanoic acid + H2O <=> Tetrahydrofolate + 2-Dehydropantoate (R01226, EC 2.1.2.11). Catalysed by 3-methyl-2-oxobutanoate hydroxymethyltransferase: panB (L6469_04600).
3) 2-Dehydropantoate => (R)-Pantoate. Reaction R02472.
4) New starting compound: L-Aspartate => beta-Alanine. L-Aspartate <=> beta-Alanine + CO2 (R00489, EC 4.1.1.11). Catalysed by aspartate 1-decarboxylase: L6469_02535.
5) (R)-Pantoate + beta-Alanine => Pantothenate. ATP + (R)-Pantoate + beta-Alanine <=> AMP + Diphosphate + Pantothenate (R02473, EC 6.3.2.1). Catalysed by pantoate--beta-alanine ligase: panC (L6469_02530).

Further reactions
- Malonyl-[acp] methyl ester => 3-Ketoglutaryl-[acp] methyl ester. Malonyl-[acp] methyl ester + Malonyl-[acyl-carrier protein] <=> 3-Ketoglutaryl-[acp] methyl ester + CO2 + Acyl-carrier protein (R10115, EC 2.3.1.179). Catalysed by 3-oxoacyl-[acyl-carrier-protein] synthase II: fabF (L6469_09020).
- 3-Ketoglutaryl-[acp] methyl ester => 3-Hydroxyglutaryl-[acp] methyl ester. 3-Ketoglutaryl-[acp] methyl ester + NADPH + H+ <=> 3-Hydroxyglutaryl-[acp] methyl ester + NADP+ (R10116, EC 1.1.1.100). Catalysed by 3-oxoacyl-[acyl-carrier protein] reductase: fabG (L6469_00045), fabG (L6469_09825).
- Glutaryl-[acp] methyl ester => 3-Ketopimeloyl-[acp] methyl ester. Glutaryl-[acp] methyl ester + Malonyl-[acyl-carrier protein] <=> 3-Ketopimeloyl-[acp] methyl ester + CO2 + Acyl-carrier protein (R10119, EC 2.3.1.179). Catalysed by 3-oxoacyl-[acyl-carrier-protein] synthase II: fabF.
- 3-Ketopimeloyl-[acp] methyl ester => 3-Hydroxypimeloyl-[acp] methyl ester. 3-Ketopimeloyl-[acp] methyl ester + NADPH + H+ <=> 3-Hydroxypimeloyl-[acp] methyl ester + NADP+ (R10120, EC 1.1.1.100). Catalysed by 3-oxoacyl-[acyl-carrier protein] reductase: fabG.
- L-Tyrosine => Iminoglycine. L-Tyrosine + S-Adenosyl-L-methionine + Reduced acceptor <=> Iminoglycine + 4-Cresol + 5'-Deoxyadenosine + L-Methionine + Acceptor (R10246, EC 4.1.99.19). Catalysed by 2-iminoacetate synthase: thiH (L6469_14480).
- Aminoimidazole ribotide => 4-Amino-2-methyl-5-(phosphooxymethyl)pyrimidine. Aminoimidazole ribotide + S-Adenosyl-L-methionine <=> 4-Amino-2-methyl-5-(phosphooxymethyl)pyrimidine + 5'-Deoxyadenosine + L-Methionine + Formate + CO (R03472, EC 4.1.99.17). Catalysed by phosphomethylpyrimidine synthase: thiC (L6469_14475).
- Thiamin monophosphate => Thiamin diphosphate. ATP + Thiamin monophosphate <=> ADP + Thiamin diphosphate (R00617, EC 2.7.4.16). Catalysed by thiamine-monophosphate kinase: thiL (L6469_00375).
- 2-Methoxy-6-all-trans-polyprenyl-1,4-benzoquinol => 5-Methoxy-2-methyl-3-(all-trans-polyprenyl)benzene-1,4-diol. S-Adenosyl-L-methionine + 2-Methoxy-6-all-trans-polyprenyl-1,4-benzoquinol <=> S-Adenosyl-L-homocysteine + 5-Methoxy-2-methyl-3-(all-trans-polyprenyl)benzene-1,4-diol (R09737, EC 2.1.1.201). Catalysed by demethylmenaquinone methyltransferase / 2-methoxy-6-polyprenyl-1,4-benzoquinol methylase: ubiE.
- Adenosyl cobyrinate hexaamide => Adenosyl cobinamide. ATP + Adenosyl cobyrinate hexaamide + (R)-1-Aminopropan-2-ol <=> ADP + Orthophosphate + Adenosyl cobinamide (R07302, EC 6.3.1.10). Catalysed by adenosylcobinamide-phosphate synthase: cbiB (L6469_03305).
- Adenosyl cobinamide => Adenosyl cobinamide phosphate. Adenosyl cobinamide + ATP <=> Adenosyl cobinamide phosphate + ADP (R05221, EC 2.7.1.156). Catalysed by adenosylcobinamide kinase / adenosylcobinamide-phosphate guanylyltransferase: cobU (L6469_05295).
- Adenosyl cobinamide => Adenosyl cobinamide phosphate. Adenosyl cobinamide + GTP <=> Adenosyl cobinamide phosphate + GDP (R06558, EC 2.7.1.156). Catalysed by adenosylcobinamide kinase / adenosylcobinamide-phosphate guanylyltransferase: cobU.
- Adenosyl cobyrinate hexaamide => Adenosyl cobinamide phosphate. Adenosyl cobyrinate hexaamide + D-1-Aminopropan-2-ol O-phosphate + ATP <=> Adenosyl cobinamide phosphate + ADP + Orthophosphate (R06529, EC 6.3.1.10). Catalysed by adenosylcobinamide-phosphate synthase: cbiB.
- Adenosyl cobinamide phosphate => Adenosine-GDP-cobinamide. Adenosyl cobinamide phosphate + GTP <=> Adenosine-GDP-cobinamide + Diphosphate (R05222, EC 2.7.7.62). Catalysed by adenosylcobinamide kinase / adenosylcobinamide-phosphate guanylyltransferase: cobU.
- Adenosine-GDP-cobinamide + alpha-Ribazole => Cobamide coenzyme. Cobamide coenzyme + GMP <=> Adenosine-GDP-cobinamide + alpha-Ribazole (R05223, EC 2.7.8.26). Catalysed by adenosylcobinamide-GDP ribazoletransferase: cobS (L6469_05305).
- Coproporphyrinogen III => Coproporphyrin III. Coproporphyrinogen III + 3 Oxygen <=> Coproporphyrin III + 3 Hydrogen peroxide (R04178, EC 1.3.3.15). Catalysed by protoporphyrinogen/coproporphyrinogen III oxidase: hemG.
- 7,8-Dihydroneopterin => 6-(Hydroxymethyl)-7,8-dihydropterin. 7,8-Dihydroneopterin <=> Glycolaldehyde + 6-(Hydroxymethyl)-7,8-dihydropterin (R03504, EC 4.1.2.25). Catalysed by 7,8-dihydroneopterin aldolase/epimerase/oxygenase: folB (L6469_07310).
- 6-(Hydroxymethyl)-7,8-dihydropterin => Dihydropteroate. 6-(Hydroxymethyl)-7,8-dihydropterin + 4-Aminobenzoate <=> Dihydropteroate + H2O (R03066, EC 2.5.1.15). Catalysed by dihydropteroate synthase: folP (L6469_08365).
- 6-Hydroxymethyl-7,8-dihydropterin diphosphate => Dihydropteroate. 6-Hydroxymethyl-7,8-dihydropterin diphosphate + 4-Aminobenzoate <=> Diphosphate + Dihydropteroate (R03067, EC 2.5.1.15). Catalysed by dihydropteroate synthase: folP.
- Dihydropteroate => Dihydrofolate. ATP + Dihydropteroate + L-Glutamate <=> ADP + Orthophosphate + Dihydrofolate (R02237, EC 6.3.2.12, 6.3.2.17). Catalysed by dihydrofolate synthase / folylpolyglutamate synthase: L6469_04960.
- 2-Oxo-3-hydroxy-4-phosphobutanoate <=> O-Phospho-4-hydroxy-L-threonine. O-Phospho-4-hydroxy-L-threonine + 2-Oxoglutarate <=> 2-Oxo-3-hydroxy-4-phosphobutanoate + L-Glutamate (R05085, EC 2.6.1.52). Catalysed by phosphoserine aminotransferase: serC (L6469_02230).
- L-Glutamine => Carbamoyl phosphate. 2 ATP + L-Glutamine + HCO3- + H2O <=> 2 ADP + Orthophosphate + L-Glutamate + Carbamoyl phosphate (R00575, EC 6.3.5.5). Catalysed by carbamoyl-phosphate synthase large subunit: carB (L6469_02165), carB (L6469_13785); carbamoyl-phosphate synthase small subunit: carA (L6469_02160).
- Carbamoyl phosphate => N-Carbamoyl-L-aspartate. Carbamoyl phosphate + L-Aspartate <=> Orthophosphate + N-Carbamoyl-L-aspartate (R01397, EC 2.1.3.2). Catalysed by aspartate carbamoyltransferase catalytic subunit: pyrB (L6469_01275).
- Orotate + 5-Phospho-alpha-D-ribose 1-diphosphate => Orotidine 5'-phosphate. Orotidine 5'-phosphate + Diphosphate <=> Orotate + 5-Phospho-alpha-D-ribose 1-diphosphate (R01870, EC 2.4.2.10). Catalysed by orotate phosphoribosyltransferase: pyrE (L6469_09465).
- Orotidine 5'-phosphate => UMP. Orotidine 5'-phosphate <=> UMP + CO2 (R00965, EC 4.1.1.23). Catalysed by orotidine-5'-phosphate decarboxylase: pyrF (L6469_01225).
- Pimeloyl-[acyl-carrier protein] => 8-Amino-7-oxononanoate. Pimeloyl-[acyl-carrier protein] + L-Alanine <=> 8-Amino-7-oxononanoate + Acyl-carrier protein + CO2 (R10124, EC 2.3.1.47). Catalysed by 8-amino-7-oxononanoate synthase: L6469_01770.
- Pimeloyl-CoA => 8-Amino-7-oxononanoate. Pimeloyl-CoA + L-Alanine <=> 8-Amino-7-oxononanoate + CoA + CO2 (R03210, EC 2.3.1.47). Catalysed by 8-amino-7-oxononanoate synthase: L6469_01770.
- Tetrahydrofolate => 5,10-Methylenetetrahydrofolate. 5,10-Methylenetetrahydrofolate + Glycine + H2O <=> Tetrahydrofolate + L-Serine (R00945, EC 2.1.2.1). Catalysed by glycine hydroxymethyltransferase: L6469_01265.
- D-Ribose 5-phosphate + D-Glyceraldehyde 3-phosphate + L-Glutamine => Pyridoxal phosphate. D-Ribose 5-phosphate + D-Glyceraldehyde 3-phosphate + L-Glutamine <=> Pyridoxal phosphate + L-Glutamate + 3 H2O + Orthophosphate (R10089, EC 4.3.3.6). Catalysed by pyridoxal 5'-phosphate synthase pdxS subunit: pdxS (L6469_04480); pyridoxal 5'-phosphate synthase pdxT subunit: pdxT (L6469_04475).
- Chorismate => 4-Amino-4-deoxychorismate. Chorismate + L-Glutamine <=> 4-Amino-4-deoxychorismate + L-Glutamate (R01716, EC 2.6.1.85). Catalysed by para-aminobenzoate synthetase component I: L6469_13750.
- GTP => 7,8-Dihydroneopterin 3'-triphosphate. GTP + H2O <=> 7,8-Dihydroneopterin 3'-triphosphate + Formate (R00424, EC 3.5.4.16). Catalysed by GTP cyclohydrolase IA: folE (L6469_07500).
- Tetrahydrofolate <=> THF-L-glutamate. ATP + Tetrahydrofolate + L-Glutamate <=> ADP + Orthophosphate + THF-L-glutamate (R00942, EC 6.3.2.17). Catalysed by dihydrofolate synthase / folylpolyglutamate synthase: L6469_04960.
- L-Methionine => S-Adenosyl-L-methionine. Orthophosphate + Diphosphate + S-Adenosyl-L-methionine <=> ATP + L-Methionine + H2O (R00177, EC 2.5.1.6). Catalysed by S-adenosylmethionine synthetase: metK (L6469_09330).
- THF-polyglutamate <=> THF-polyglutamate. ATP + THF-polyglutamate(n) + L-Glutamate <=> ADP + Orthophosphate + THF-polyglutamate(n+1) (R04241, EC 6.3.2.17). Catalysed by dihydrofolate synthase / folylpolyglutamate synthase: L6469_04960.

Other genes on the map
- L6469_01820: 2-amino-4-hydroxy-6-hydroxymethyldihydropteridine diphosphokinase [K00950; EC 2.7.6.3]

Modules complete in this genome
- Riboflavin biosynthesis, plants and bacteria, GTP => riboflavin/FMN/FAD (M00125)
- Adenine ribonucleotide biosynthesis, IMP => ADP,ATP (M00049)
- Pyrimidine ribonucleotide biosynthesis, UMP => UDP/UTP,CDP/CTP (M00052)
- Coenzyme A biosynthesis, pantothenate => CoA (M00120)
- Pyridoxal phosphate biosynthesis, R5P + glyceraldehyde-3P + glutamine => pyridoxal-P (M00916)
